AGORA2 Escherichia coli KTE154: Unassigned
Organism: Escherichia coli KTE154
5 reactions and 8 genes.

1. Propanoate:CoA ligase (AMP-forming) irreversible
   ATP + H+ + Propionate → Propinol adenylate + Diphosphate  (cytosol)
   Genes: A317_RS11180 or WP_000078239.1

2. Propinol Adenylate:Coa Ligase (AMP-Forming) Ec:6.2.1.17 Ec:6.2.1.1
   Propinol adenylate + CoA ⇌ AMP + H+ + Propanoyl-CoA  (cytosol)
   Genes: WP_000078239.1 or A317_RS11180

3. ATP:(R)-Glycerate 3-Phosphotransferase Ec:2.7.1.31
   ATP + D-glycerate → 3-Phospho-D-glycerate + ADP + H+  (cytosol)
   Genes: (WP_001333621.1 or A317_RS16055) or (A317_RS02125 or WP_000789751.1 or A317_RS21990)

4. Isocitrate:NADP+ Oxidoreductase (Decarboxylating) Ec:1.1.1.42
   Isocitrate + NADP+ ⇌ oxalatosuccinate(3-) + H+ + NADPH  (cytosol)
   Genes: A317_RS19100

5. Oxalosuccinate:NADP+ Oxidoreductase (Decarboxylating) Ec:1.1.1.42
   oxalatosuccinate(3-) + H+ → 2-Oxoglutarate + CO2  (cytosol)
   Genes: A317_RS19100